AGORA2 Staphylococcus aureus M1407: Nucleotide interconversion
Organism: Staphylococcus aureus M1407
67 reactions and 30 genes.

reaction | equation | compartment | EC | gene rule | PMID
23PDE2: 2,3-Cyclic UMP 3-nucleotidohydrolase | 2,3-cyclic UMP(1-) + H2O -> 3-UMP(2-) + H+ | cytosol | 3.1.4.16 | I895_RS11955 or I895_RS08060 | -
23PDE4: 2,3-Cyclic CMP 3-nucleotidohydrolase | 2,3-Cyclic CMP + H2O -> 3-cmp + H+ | cytosol | 3.1.4.16 | I895_RS11955 or I895_RS08060 | -
23PDE7: 2,3-Cyclic AMP 3-nucleotidohydrolase | 2,3-Cyclic AMP + H2O -> 3-AMP(2-) + H+ | cytosol | 3.1.4.16 | I895_RS08060 or I895_RS11955 | -
23PDE9: 2,3-Cyclic GMP 3-nucleotidohydrolase | 2,3-Cyclic GMP + H2O -> 3-GMP + H+ | cytosol | 3.1.4.16 | I895_RS11955 or I895_RS08060 | -
ADK1: Adenylate Kinase | AMP + ATP <-> 2 ADP | cytosol | 2.7.4.3 | 1303786.3.203_17.peg | -
ADK2: adenylate kinase (Inorganic triphosphate) | AMP + triphosphate(5-) <-> ADP + Diphosphate | cytosol | 2.7.4.3 | I895_RS05040 | -
ADK3: Adentylate Kinase (GTP) | AMP + GTP <-> ADP + GDP | cytosol | 2.7.4.10, 2.7.4.4 | 1303786.3.203_17.peg | -
ADNCYC: Adenylate Cyclase | ATP -> 3,5-cyclic AMP(1-) + Diphosphate | cytosol | 4.6.1.1 | I895_RS11855 or I895_RS11855 | -
ADPRDP: ADPribose Diphosphatase | ADPribose + H2O -> AMP + 2 H+ + alpha-D-Ribose 5-phosphate | cytosol | 3.6.1.13 | I895_RS14650 | -
BPNT: 3, 5-Bisphosphate Nucleotidase | H2O + adenosine 3,5-bismonophosphate(4-) -> AMP + phosphate | cytosol | 3.1.3.7, 3.1.3.97 | - | -
CYTDK1: ATPcytidine 5-Phosphotransferase | ATP + Cytidine -> ADP + CMP + H+ | cytosol | 2.7.1.213, 2.7.1.48 | I895_RS15195 | -
CYTDK2: cytidine kinase (GTP) | Cytidine + GTP -> CMP + GDP + H+ | cytosol | 2.7.1.213, 2.7.1.48 | I895_RS15195 | -
CYTK1: Cytidylate Kinase (CMP) | ATP + CMP <-> ADP + CDP | cytosol | 2.7.4.14, 2.7.4.25 | I895_RS14205 | -
ADK5: adenylate kinase (CTP) | AMP + CTP <-> ADP + CDP | cytosol | - | 1303786.3.203_17.peg | -
NDPK3: Nucleoside-Diphosphate Kinase (ATP:CDP) | ATP + CDP <-> ADP + CTP | cytosol | 2.7.4.6 | I895_RS14165 | -
RNTR3: ribonucleoside-triphosphate reductase (CTP) | CTP + Reduced thioredoxin -> dCTP + H2O + Oxidized thioredoxin | cytosol | 1.17.4.2 | I895_RS06925 | -
ADK8: adenylate kinase (dCTP) | AMP + dCTP <-> ADP + dCDP | cytosol | - | 1303786.3.203_17.peg | -
CYTK2: Cytidylate Kinase (dCMP) | ATP + dCMP <-> ADP + dCDP | cytosol | 2.7.4.13, 2.7.4.14, 2.7.4.25 | I895_RS14205 | -
NDPK7: Nucleoside-Diphosphate Kinase (ATP:dCDP) | ATP + dCDP <-> ADP + dCTP | cytosol | 2.7.4.6 | I895_RS14165 | -
RNDR3: Ribonucleoside-Diphosphate Reductase (CDP) | CDP + Reduced thioredoxin -> dCDP + H2O + Oxidized thioredoxin | cytosol | 1.17.4.1 | I895_RS10890 and I895_RS10880 and I895_RS10885 | -
DURIK1: Deoxyuridine Kinase (ATP:Deoxyuridine) | ATP + Deoxyuridine -> ADP + dUMP + H+ | cytosol | 2.7.1.145, 2.7.1.21 | I895_RS04505 | -
TMDS: Thymidylate Synthase | dUMP + 5,10-Methylenetetrahydrofolate -> 7,8-Dihydrofolate + dTMP | cytosol | 2.1.1.45 | 1303786.3.2000_20.peg | -
DTMPK: DTMP Kinase | ATP + dTMP -> ADP + dTDP | cytosol | 2.7.4.12, 2.7.4.13, 2.7.4.9 | I895_RS09600 | -
ADK10: adenylate kinase (dTTP) | AMP + dTTP <-> ADP + dTDP | cytosol | - | 1303786.3.203_17.peg | -
NDPK4: Nucleoside-Diphosphate Kinase (ATP:dTDP) | ATP + dTDP <-> ADP + dTTP | cytosol | 2.7.4.6 | I895_RS14165 | -
DURIPP: Deoxyuridine Phosphorylase | Deoxyuridine + phosphate <-> 2-Deoxy-D-ribose 1-phosphate + uracil | cytosol | 2.4.2.1, 2.4.2.2, 2.4.2.3, 2.4.2.4 | (I895_RS08015 or I895_RS04600) or I895_RS04590 | -
INSH: Inosine hydrolase | H2O + Inosine -> Hypoxanthine + D-ribose | cytosol | 3.2.2.8 | I895_RS08535 | -
NDPK1: Nucleoside-Diphosphate Kinase (ATP:GDP) | ATP + GDP <-> ADP + GTP | cytosol | 2.7.4.6 | I895_RS14165 | -
NDPK2: Nucleoside-Diphosphate Kinase (ATP:UDP) | ATP + UDP <-> ADP + UTP | cytosol | 2.7.4.6 | 1303786.3.2040_16.peg | -
CTPS1: CTP Synthase (NH3) | ATP + Ammonium + UTP -> ADP + CTP + 2 H+ + phosphate | cytosol | 6.3.4.2 | I895_RS04545 | -
CYTDK4: UTPcytidine 5-phosphotransferase | Cytidine + UTP -> CMP + H+ + UDP | cytosol | 2.7.1.48 | I895_RS15195 | -
RNTR4: ribonucleoside-triphosphate reductase (UTP) | Reduced thioredoxin + UTP -> dUTP + H2O + Oxidized thioredoxin | cytosol | 1.17.4.2 | I895_RS06925 | -
ADK11: adenylate kinase (dUTP) | AMP + dUTP <-> ADP + dUDP | cytosol | - | 1303786.3.203_17.peg | -
NDPK6: Nucleoside-Diphosphate Kinase (ATP:dUDP) | ATP + dUDP <-> ADP + dUTP | cytosol | 2.7.4.6 | I895_RS14165 | -
UTPATPT: Uridine triphosphate:AMP phosphotransferase | AMP + UTP <-> ADP + UDP | cytosol | 2.7.4.10 | 1303786.3.203_17.peg | -
NTD7: 5-Nucleotidase (AMP) | AMP + H2O -> Adenosine + phosphate | cytosol | 3.1.3.5 | I895_RS07525 | -
PUNP1: Purine-Nucleoside Phosphorylase (Adenosine) | Adenosine + phosphate <-> Adenine + alpha-D-Ribose 1-phosphate | cytosol | 2.4.2.1 | I895_RS08015 or I895_RS04600 | -
PUNP7: Purine-Nucleoside Phosphorylase (Xanthosine) | phosphate + xanthosine <-> alpha-D-Ribose 1-phosphate + Xanthine | cytosol | 2.4.2.-, 2.4.2.1 | I895_RS04600 or I895_RS08015 | -
RNDR1: Ribonucleoside-Diphosphate Reductase (ADP) | ADP + Reduced thioredoxin -> dADP + H2O + Oxidized thioredoxin | cytosol | 1.17.4.1 | I895_RS10880 and I895_RS10890 and I895_RS10885 | -
ADK7: adenylate kinase (dATP) | AMP + dATP <-> ADP + dADP | cytosol | - | 1303786.3.203_17.peg | -
GK2: guanylate kinase (GMPdATP) | dATP + GMP <-> dADP + GDP | cytosol | 2.7.4.8 | I895_RS12880 | -
NDPK8: Nucleoside-Diphosphate Kinase (ATP:dADP) | ATP + dADP <-> ADP + dATP | cytosol | 2.7.4.6 | I895_RS14165 | -
r0345: ATP:AMP Phosphotransferase Ec:2.7.4.11 | ATP + dAMP(2-) <-> ADP + dADP | cytosol | 2.7.4.11 | I895_RS05040 | -
RNDR2: Ribonucleoside-Diphosphate Reductase (GDP) | GDP + Reduced thioredoxin -> dGDP + H2O + Oxidized thioredoxin | cytosol | 1.17.4.1 | I895_RS10890 and I895_RS10880 and I895_RS10885 | -
ADK9: adenylate kinase (dGTP) | AMP + dGTP <-> ADP + dGDP | cytosol | - | 1303786.3.203_17.peg | -
DGK1: Deoxyguanylate Kinase (dGMP:ATP) | ATP + dGMP <-> ADP + dGDP | cytosol | 2.7.4.12, 2.7.4.13, 2.7.4.8 | I895_RS12880 | -
NDPK5: Nucleoside-Diphosphate Kinase (ATP:dGDP) | ATP + dGDP <-> ADP + dGTP | cytosol | 2.7.4.6 | I895_RS14165 | -
RNDR4: Ribonucleoside-Diphosphate Reductase (UDP) | Reduced thioredoxin + UDP -> dUDP + H2O + Oxidized thioredoxin | cytosol | 1.17.4.1 | I895_RS10885 and I895_RS10880 and I895_RS10890 | -
RNTR1: ribonucleoside-triphosphate reductase (ATP) | ATP + Reduced thioredoxin -> dATP + H2O + Oxidized thioredoxin | cytosol | 1.17.4.2 | I895_RS06925 | -
RNTR2: ribonucleoside-triphosphate reductase (GTP) | GTP + Reduced thioredoxin -> dGTP + H2O + Oxidized thioredoxin | cytosol | 1.17.4.2 | I895_RS06925 | -
TMDK1: Thymidine Kinase (ATP:Thymidine) | ATP + Thymidine -> ADP + dTMP + H+ | cytosol | 2.7.1.145, 2.7.1.21 | I895_RS04505 | -
URIDK1: uridylate kinase (UMP) | ATP + UMP -> ADP + UDP | cytosol | 2.7.4.22 | - | -
ADSS: Adenylosuccinate Synthase | L-aspartate + GTP + IMP -> N6-(1,2-Dicarboxyethyl)-AMP + GDP + 2 H+ + phosphate | cytosol | 6.3.4.4 | 1303786.3.699.peg | -
CYTDK3: ITPcytidine 5-phosphotransferase | Cytidine + ITP(3-) -> CMP + H+ + IDP(3-) | cytosol | 2.7.4.14 | I895_RS14205 | -
NDPK9: Nucleoside-Diphosphate Kinase (ATP:IDP) | ATP + IDP(3-) <-> ADP + ITP(3-) | cytosol | 2.7.4.6 | I895_RS14165 | -
DADNK: Deoxyadenosine Kinase | ATP + 2-deoxyadenosine -> ADP + dAMP(2-) + H+ | cytosol | 2.7.1.145, 2.7.1.74, 2.7.1.76 | (I895_RS10030 or I895_RS10025) and (I895_RS10025 or I895_RS10030) | -
NTD6: 5-Nucleotidase (dAMP) | dAMP(2-) + H2O -> 2-deoxyadenosine + phosphate | cytosol | 3.1.3.5, 3.1.3.89 | I895_RS07525 | -
GK1: Guanylate Kinase (GMP:ATP) | ATP + GMP <-> ADP + GDP | cytosol | 2.7.4.8 | I895_RS12880 | -
GMPR: GMP Reductase | GMP + 2 H+ + NADPH -> IMP + NADP+ + Ammonium | cytosol | 1.7.1.7 | 1303786.3.1913.peg | -
IMPD: IMP Dehydrogenase | H2O + IMP + NAD+ -> H+ + NADH + Xanthosine 5-phosphate | cytosol | 1.1.1.205 | 1303786.3.1065_21.peg | -
GMPS2: GMP Synthase | ATP + L-glutamine + H2O + Xanthosine 5-phosphate -> AMP + L-glutamate + GMP + 2 H+ + Diphosphate | cytosol | 6.3.5.2 | 1303786.3.1064_17.peg | -
NTD9: 5-Nucleotidase (GMP) | GMP + H2O -> Guanosine + phosphate | cytosol | 3.1.3.5 | I895_RS07525 | -
GNNUC: Guanosine ribohydrolase | Guanosine + H2O -> Guanine + D-ribose | cytosol | 3.2.2.1 | I895_RS08535 | -
NTD10: 5-Nucleotidase (XMP) | H2O + Xanthosine 5-phosphate -> phosphate + xanthosine | cytosol | 3.1.3.5 | I895_RS07525 | -
XTSNH: Xanthosine hydrolase | H2O + xanthosine -> D-ribose + Xanthine | cytosol | 3.2.2.8 | I895_RS08535 | -
NTD8: 5-Nucleotidase (dGMP) | dGMP + H2O -> Deoxyguanosine + phosphate | cytosol | 3.1.3.5, 3.1.3.89 | I895_RS07525 | -
r0456: ATP:Deoxyguanosine 5-Phosphotransferase | ATP + Deoxyguanosine -> ADP + dGMP + H+ | cytosol | 2.7.1.113 | (I895_RS10025 or I895_RS10030) and (I895_RS10030 or I895_RS10025) | -

Genes: I895_RS11955, I895_RS08060, 1303786.3.203_17.peg, I895_RS05040, I895_RS11855, I895_RS14650, 1303786.3.699.peg, I895_RS04545, I895_RS15195, I895_RS14205, I895_RS10030, I895_RS10025, I895_RS12880, I895_RS09600, I895_RS04505, I895_RS08015, I895_RS04600, I895_RS04590, 1303786.3.1913.peg, 1303786.3.1064_17.peg, I895_RS08535, 1303786.3.1065_21.peg, I895_RS14165, 1303786.3.2040_16.peg, I895_RS07525, I895_RS10880, I895_RS10890, I895_RS10885, I895_RS06925, 1303786.3.2000_20.peg